Sulfur metabolism in Bacillus anthracis str. H9401
Subsystem of Path2Models BMID000000142442, a genome-scale metabolic model of Bacillus anthracis str. H9401. It holds 10 reactions and 9 genes.
The model assigns no subsystems; reactions are grouped by the KEGG pathway of their KEGG reaction, so a group may be only a fragment of its pathway. Arrows are two-way because the pipeline did not curate directions.

1. O3-acetyl-L-serine:hydrogen-sulfide 2-amino-2-carboxyethyltransferase (MNXR30965_i), EC 2.5.1.47, 2.5.1.49, 2.5.1.65, 4.2.99.8
   acetate + L-cysteine zwitterion <=> O-acetyl-L-serine zwitterion + hydrogen sulfide  (intracellular)
   Genes: H9401_0063 or H9401_1731 or H9401_4390
   KEGG R00897

2. acetyl-CoA:L-serine O-acetyltransferase (MNXR4808_i), EC 2.3.1.30
   CoA + O-acetyl-L-serine zwitterion <=> acetyl-CoA(4-) + L-serine  (intracellular)
   Genes: H9401_0082
   KEGG R00586

3. O4-succinyl-L-homoserine:hydrogen sulfide S-(3-amino-3-carboxypropyl)transferase (MNXR32404_i), EC 2.5.1.-, 2.5.1.48, 4.2.99.9
   O-succinyl-L-homoserinate(1-) + hydrogen sulfide <=> homocysteine zwitterion + succinate(2-)  (intracellular)
   Genes: H9401_4273
   KEGG R01288

4. Succinyl-CoA:L-homoserine O-succinyltransferase (MNXR3051_i), EC 2.3.1.46
   CoA + O-succinyl-L-homoserinate(1-) <=> L-homoserine zwitterion + succinyl-CoA(5-)  (intracellular)
   Genes: H9401_5397
   KEGG R01777

5. adenosine 3',5'-bisphosphate,sulfite:oxidized-thioredoxin oxidoreductase (3'-phosphoadenosine-5'-phosphosulfate -forming) (MNXR4102_i), EC 1.8.4.8
   H(+) + thioredoxin disulfide + adenosine 3',5'-bisphosphate + HSO(3)(-) <=> thioredoxin + 3'-phosphoadenosine-5'-phosphosulfate  (intracellular)
   Genes: H9401_1354
   KEGG R02021

6. ATP:adenylylsulfate 3'-phosphotransferase (MNXR513_i), EC 2.7.1.25
   H(+) + 3'-phosphoadenosine-5'-phosphosulfate + ADP <=> adenosine 5'-phosphosulfate + ATP  (intracellular)
   Genes: H9401_1356
   KEGG R00509

7. ATP:sulfate adenylyltransferase (MNXR4764_i), EC 2.7.7.4
   H(+) + ATP + sulfate <=> diphosphate(3-) + adenosine 5'-phosphosulfate  (intracellular)
   Genes: H9401_1355
   KEGG R00529

8. 3'-Phospho-5'-adenylyl sulfate 3'-phosphohydrolase (MNXR966_i), EC 3.1.3.7
   H2O + 3'-phosphoadenosine-5'-phosphosulfate <=> adenosine 5'-phosphosulfate + phosphate  (intracellular)
   Genes: H9401_1356
   KEGG R00508

9. ADP:sulfate adenylyltransferase (MNXR4859_i), EC 2.7.7.5
   H(+) + sulfate + ADP <=> adenosine 5'-phosphosulfate + phosphate  (intracellular)
   Genes: H9401_1355
   KEGG R00530

10. Adenylylsulfate sulfohydrolase (MNXR5457_i), EC 3.6.2.1
   H2O + adenosine 5'-phosphosulfate <=> 2 H(+) + AMP + sulfate  (intracellular)
   Genes: H9401_1355
   KEGG R00531